One subsystem of 355276.3 (emmamglass/PATHGENN), a genome-scale metabolic model of Leptospira borgpetersenii serovar Hardjo-bovis str. L550: 21 reactions and 20 genes.
The model file names no subsystems; reactions are grouped by the subsystem or pathway that their identifiers have in BiGG, VMH, KEGG or MetaCyc, so a group may be only a fragment of its pathway.
Gene identifiers with a prefix, such as lbl:LBL_1850, appear to be sequence matches in KEGG and can belong to other species.

- H+ + ps_BS ⇌ CO2 + Phosphatidylethanolamine in the cytosol. Phsophatidyl-L-serine carboxy-lyase (EC 4.1.1.65), encoded by lbl:LBL_1850 or tth:TT_C0815.
- Phosphatidylethanolamine + H2O ⇌ 1,2-diacyl-sn-glycerol 3-phosphate + H+ + Aminoethanol in the cytosol. Phosphatidylethanolamine phosphatidohydrolase (EC 3.1.4.4), encoded by fsi:Flexsi_0525.
- Lecithin + H2O ⇌ Choline + H+ + 1,2-diacyl-sn-glycerol 3-phosphate in the cytosol. Phosphatidylcholine phosphatidohydrolase (EC 3.1.4.4), encoded by fsi:Flexsi_0525.
- CTP + 1,2-Diacyl-sn-glycerol ⇌ CDP + H+ + 1,2-diacyl-sn-glycerol 3-phosphate in the cytosol. CTP:1,2-diacyl-sn-glycerol 3-phosphotransferase (EC 2.7.1.174), encoded by bsto:C0V70_02780.
- CTP + 1,2-diacyl-sn-glycerol 3-phosphate ⇌ PPi + CDP-diacylglycerol in the cytosol. CTP:phosphatidate cytidyltransferase (EC 2.7.7.41), encoded by lbl:LBL_0924.
- Phosphatidylglycerol + CDP-diacylglycerol ⇌ Cardiolipin + CMP + H+ in the cytosol. Cdp-Diacylglycerol:Phosphatidylglycerol 3-Phosphatidyltransferase (EC 2.7.8.-), encoded by lbj:LBJ_2158.
- 2 Phosphatidylglycerol ⇌ Glycerol + Cardiolipin in the cytosol. cardiolipin synthase (EC 2.7.8.-), encoded by anc:GBB76_17500 or bts:Btus_1616.
- Glycerol-3-phosphate + CDP-diacylglycerol ⇌ CMP + H+ + Phosphatidylglycerophosphate in the cytosol. CDPdiacylglycerol:sn-glycerol-3-phosphate 3-phosphatidyltransferase (EC 2.7.8.5), encoded by lbj:LBJ_1800.
- Phosphatidylglycerophosphate + H2O ⇌ Phosphate + Phosphatidylglycerol in the cytosol. Phosphatidylglycerophosphate phosphohydrolase (EC 3.1.3.27), encoded by mxa:MXAN_0034.
- S-Adenosyl-L-methionine + Phosphatidylethanolamine ⇌ Phosphatidyl-N-methylethanolamine + S-Adenosyl-homocysteine + H+ in the cytosol. S-Adenosyl-L-methionine:phosphatidylethanolamine N-methyltransferase (EC 2.1.1.17), encoded by afi:Acife_0980.
- Phosphatidyl-N-dimethylethanolamine + S-Adenosyl-L-methionine ⇌ S-Adenosyl-homocysteine + H+ + Lecithin in the cytosol. S-Adenosyl-L-Methionine:Phosphatidyl-N-Dimethylethanolamine N-Methyltransferase (EC 2.1.1.71), encoded by afi:Acife_0980.
- S-Adenosyl-L-methionine + Phosphatidyl-N-methylethanolamine ⇌ S-Adenosyl-homocysteine + H+ + Phosphatidyl-N-dimethylethanolamine in the cytosol. Phosphatidyl-N-Methylethanolamine N-Methyltransferase (EC 2.1.1.71), encoded by afi:Acife_0980.
- L-1-Lysophosphatidylethanolamine + H2O ⇌ Carboxylic acid + H+ + Glycerophosphoethanolamine in the cytosol. L-2-Lysophosphatidylethanolamine aldehydohydrolase (EC 3.1.1.5), encoded by dal:Dalk_2094.
- L-2-Lysophosphatidylethanolamine + H2O ⇌ Carboxylic acid + H+ + Glycerophosphoethanolamine in the cytosol. 1-Acyl-sn-glycero-3-phosphoethanolamine aldehydohydrolase (EC 3.1.1.5), encoded by dal:Dalk_2094.
- 2-Lysolecithin + H2O ⇌ Carboxylic acid + H+ + Glycerophosphocholine in the cytosol. 2-Lysophosphatidylcholine Acylhydrolase (EC 3.1.1.5), encoded by dal:Dalk_2094.
- Glycerophosphocholine + H2O → H+ + Glycerol-3-phosphate + Choline in the cytosol. Sn-Glycero-3-Phosphocholine Glycerophosphohydrolase (EC 3.1.4.2, 3.1.4.46), encoded by tmr:Tmar_1404 or lbj:LBJ_2725 or lbj:LBJ_0420.
- Glycerol-3-phosphate + NAD ⇌ NADH + H+ + Glycerone-phosphate in the cytosol. 1.1.1.8-RXN (EC 1.1.1.94), encoded by lbl:LBL_2682 or halc:EY643_17380.
- NADP + Glycerol-3-phosphate ⇌ NADPH + H+ + Glycerone-phosphate in the cytosol. Glycerol-3-Phosphate Dehydrogenase (Nad(P)+)-(Nadp) (EC 1.1.1.94), encoded by lbl:LBL_2682 or halc:EY643_17380.
- FAD + Glycerol-3-phosphate ⇌ Glycerone-phosphate + FADH2 in the cytosol. RXN-6841 (EC 1.1.5.3, 1.1.99.5), encoded by lmay:DPV73_14245 or lwl:FHG68_10195 or lbj:LBJ_1380.
- 3-Lysolecithin + H2O ⇌ H+ + Glycerophosphocholine + Fatty acid in the cytosol. 2-Acyl-sn-glycero-3-phosphocholine acylhydrolase (EC 3.1.1.5), encoded by dal:Dalk_2094.
- Glycerophosphoethanolamine + H2O → H+ + Glycerol-3-phosphate + Aminoethanol in the cytosol. Glycerophosphodiester phosphodiesterase (Glycerophosphoethanolamine) (EC 3.1.4.2, 3.1.4.46), encoded by tmr:Tmar_1404 or lbj:LBJ_2725 or lbj:LBJ_0420.

Genes: lbj:LBJ_2158, fsi:Flexsi_0525, anc:GBB76_17500, bts:Btus_1616, lbl:LBL_2682, halc:EY643_17380, tmr:Tmar_1404, lbj:LBJ_2725, lbj:LBJ_0420, lbl:LBL_1850, tth:TT_C0815, mxa:MXAN_0034, bsto:C0V70_02780, dal:Dalk_2094, lmay:DPV73_14245, lwl:FHG68_10195, lbj:LBJ_1380, lbj:LBJ_1800, afi:Acife_0980, lbl:LBL_0924

Subsystem: Glycerophospholipid metabolism